A KEGG organism pathway
Organism: Prosthecochloris sp. SCSIO W1103 (Prokaryotes > Bacteria > Chlorobiota > Prosthecochloris)
Genes are placed on KEGG's reference pathway by orthology. The organism may not use every step.
Only part of this genome's gene assignments is listed here.

[Reaction sequence 1 (genes listed for only part of it)]
1. L-Methionine => S-Adenosyl-L-methionine. Orthophosphate + Diphosphate + S-Adenosyl-L-methionine <=> ATP + L-Methionine + H2O (R00177, EC 2.5.1.6). Catalysed by S-adenosylmethionine synthetase: OO005_03295, metK (OO005_04325).
2. S-Adenosyl-L-methionine => S-Adenosyl-L-homocysteine. Reaction R04858.
3. S-Adenosyl-L-homocysteine => L-Homocysteine. S-Adenosyl-L-homocysteine + H2O <=> Adenosine + L-Homocysteine (R00192, EC 3.13.2.1). Catalysed by adenosylhomocysteinase: ahcY (OO005_04320).
4. L-Serine + L-Homocysteine => L-Cystathionine. L-Serine + L-Homocysteine <=> L-Cystathionine + H2O (R01290, EC 4.2.1.22). Catalysed by cystathionine beta-synthase: OO005_02010.

[Reaction sequence 2 (genes listed for only part of it)]
1. Tetrahydrofolate <=> 5,10-Methylenetetrahydrofolate. 5,10-Methylenetetrahydrofolate + Glycine + H2O <=> Tetrahydrofolate + L-Serine (R00945, EC 2.1.2.1). Catalysed by glycine hydroxymethyltransferase: OO005_09085.
2. 5,10-Methylenetetrahydrofolate <=> 5,10-Methenyltetrahydrofolate. 5,10-Methylenetetrahydrofolate + NADP+ <=> 5,10-Methenyltetrahydrofolate + NADPH (R01220, EC 1.5.1.5). Catalysed by methylenetetrahydrofolate dehydrogenase (NADP+) / methenyltetrahydrofolate cyclohydrolase: folD (OO005_06270).
3. 5,10-Methenyltetrahydrofolate <=> 10-Formyltetrahydrofolate. 5,10-Methenyltetrahydrofolate + H2O <=> 10-Formyltetrahydrofolate + H+ (R01655, EC 3.5.4.9). Catalysed by methylenetetrahydrofolate dehydrogenase (NADP+) / methenyltetrahydrofolate cyclohydrolase: folD.
4. 10-Formyltetrahydrofolate <=> Tetrahydrofolate. Reaction R00943.

[Further reactions]
  5-Methyltetrahydrofolate <=> Tetrahydrofolate. 5-Methyltetrahydrofolate + L-Homocysteine <=> Tetrahydrofolate + L-Methionine (R00946, EC 2.1.1.13). Catalysed by 5-methyltetrahydrofolate--homocysteine methyltransferase: metH (OO005_02130).
  Tetrahydrofolate <=> 5,10-Methylenetetrahydrofolate. [Protein]-S8-aminomethyldihydrolipoyllysine + Tetrahydrofolate <=> Dihydrolipoylprotein + 5,10-Methylenetetrahydrofolate + Ammonia (R04125, EC 2.1.2.10). Catalysed by glycine cleavage system T protein (aminomethyltransferase): gcvT (OO005_02510).
  5,10-Methylenetetrahydrofolate <=> Tetrahydrofolate. 5,10-Methylenetetrahydrofolate + dUMP + NADPH + H+ <=> Tetrahydrofolate + dTMP + NADP+ (R06613, EC 2.1.1.148). Catalysed by thymidylate synthase (FAD): thyX (OO005_02425).
  5,10-Methylenetetrahydrofolate => 5-Methyltetrahydrofolate. 5-Methyltetrahydrofolate + NAD+ <=> 5,10-Methylenetetrahydrofolate + NADH + H+ (R07168, EC 1.5.1.54). Catalysed by methylenetetrahydrofolate reductase (NADH): metF (OO005_07975).
  5,10-Methenyltetrahydrofolate => Folinic acid. Folinic acid <=> 5,10-Methenyltetrahydrofolate + H2O (R02300, EC 2.1.2.10). Catalysed by glycine cleavage system T protein (aminomethyltransferase): gcvT.
  5,10-Methenyltetrahydrofolate => Tetrahydrofolate. 5'-Phosphoribosylglycinamide + 5,10-Methenyltetrahydrofolate + H2O <=> 5'-Phosphoribosyl-N-formylglycinamide + Tetrahydrofolate (R04326, EC 2.1.2.2). Catalysed by phosphoribosylglycinamide formyltransferase 1: purN (OO005_08665).
  10-Formyltetrahydrofolate <=> Tetrahydrofolate. 10-Formyltetrahydrofolate + 5'-Phosphoribosylglycinamide <=> Tetrahydrofolate + 5'-Phosphoribosyl-N-formylglycinamide (R04325, EC 2.1.2.2). Catalysed by phosphoribosylglycinamide formyltransferase 1: purN.
  10-Formyltetrahydrofolate <=> Tetrahydrofolate. 10-Formyltetrahydrofolate + 1-(5'-Phosphoribosyl)-5-amino-4-imidazolecarboxamide <=> Tetrahydrofolate + 1-(5'-Phosphoribosyl)-5-formamido-4-imidazolecarboxamide (R04560, EC 2.1.2.3). Catalysed by phosphoribosylaminoimidazolecarboxamide formyltransferase / IMP cyclohydrolase: purH (OO005_08660).

[Other genes on the map]
  gcvPA (OO005_09900): aminomethyl-transferring glycine dehydrogenase subunit GcvPA [K00282; EC 1.4.4.2]
  gcvPB (OO005_00805): aminomethyl-transferring glycine dehydrogenase subunit GcvPB [K00283; EC 1.4.4.2]
  lpdA (OO005_07615): dihydrolipoyl dehydrogenase [K00382; EC 1.8.1.4]
  gcvH (OO005_09905): glycine cleavage system protein GcvH [K02437]

Name of this pathway: One carbon pool by folate - Prosthecochloris sp. SCSIO W1103
KEGG pathway proi00670
Class: Metabolism > Metabolism of cofactors and vitamins

[Modules complete in this genome]
  Glycine cleavage system (M00621)
